One subsystem of SRR9222409.asm1 (Gibbons-Lab/2021_microbiome_course_data), a genome-scale metabolic model of an organism or community that the file does not name: 20 reactions and 26 genes.
The model file names no subsystems; reactions are grouped by the subsystem or pathway that their identifiers have in BiGG, VMH, KEGG or MetaCyc, so a group may be only a fragment of its pathway.

1. Aldehyde dehydrogenase  indole 3 acetaldehyde  NADP, EC 1.2.1.5
   H2O + Indole 3 acetaldehyde + Nicotinamide adenine dinucleotide phosphate → 2 H+ + Indole 3 acetate + Nicotinamide adenine dinucleotide phosphate - reduced  (cytosol)
   Genes: k141_93_203

2. 3-deoxy-D-arabino-heptulosonate 7-phosphate synthetase, EC 2.5.1.54
   D-Erythrose 4-phosphate + H2O + Phosphoenolpyruvate → 2-Dehydro-3-deoxy-D-arabino-heptonate 7-phosphate + Phosphate  (cytosol)
   Genes: k141_18_90 or k141_99_90

3. 3-dehydroquinate synthase, EC 4.2.3.4
   2-Dehydro-3-deoxy-D-arabino-heptonate 7-phosphate → 3-Dehydroquinate + Phosphate  (cytosol)
   Genes: k141_0_200

4. 3-dehydroquinate dehydratase, irreversible, EC 4.2.1.10
   3-Dehydroquinate → 3-Dehydroshikimate + H2O  (cytosol)
   Genes: k141_0_200 or k141_24_228 or k141_82_6

5. Shikimate dehydrogenase, EC 1.1.1.25, 1.1.1.282
   3-Dehydroshikimate + H+ + Nicotinamide adenine dinucleotide phosphate - reduced ⇌ Nicotinamide adenine dinucleotide phosphate + Shikimate  (cytosol)
   Genes: k141_0_200 or k141_20_50 or k141_83_269

6. Shikimate kinase, EC 2.7.1.71
   ATP + Shikimate → ADP + H+ + Shikimate 5-phosphate  (cytosol)
   Genes: k141_0_200 or k141_112_71

7. 3-phosphoshikimate 1-carboxyvinyltransferase, EC 2.5.1.19
   Phosphoenolpyruvate + Shikimate 5-phosphate ⇌ 5-O-(1-Carboxyvinyl)-3-phosphoshikimate + Phosphate  (cytosol)
   Genes: k141_0_200 or k141_82_115

8. Chorismate synthase, EC 4.2.3.5
   5-O-(1-Carboxyvinyl)-3-phosphoshikimate → Chorismate + Phosphate  (cytosol)
   Genes: k141_83_168

9. Anthranilate synthase, EC 4.1.3.27
   Chorismate + L-Glutamine → Anthranilate + L-Glutamate + H+ + Pyruvate  (cytosol)
   Genes: k141_55_30 or k141_55_31 or (k141_20_10 and k141_55_31) or (k141_55_29 and k141_55_31) or (k141_55_30 and k141_55_31)

10. Anthranilate phosphoribosyltransferase, EC 2.4.2.18
   Anthranilate + 5-Phospho-alpha-D-ribose 1-diphosphate → Diphosphate + N-(5-Phospho-D-ribosyl)anthranilate  (cytosol)
   Genes: k141_55_29 or k141_55_30 or k141_55_31

11. Phosphoribosylanthranilate isomerase (irreversible), EC 5.3.1.24
   N-(5-Phospho-D-ribosyl)anthranilate → 1-(2-Carboxyphenylamino)-1-deoxy-D-ribulose 5-phosphate  (cytosol)
   Genes: k141_55_27 or k141_55_28 or k141_83_243

12. Indole-3-glycerol-phosphate synthase, EC 4.1.1.48
   1-(2-Carboxyphenylamino)-1-deoxy-D-ribulose 5-phosphate + H+ → C'-(3-Indolyl)-glycerol 3-phosphate + CO2 + H2O  (cytosol)
   Genes: k141_55_27 or k141_55_28 or k141_55_30

13. Tryptophan synthase (indoleglycerol phosphate), EC 4.2.1.20
   C'-(3-Indolyl)-glycerol 3-phosphate + L-Serine → Glyceraldehyde 3-phosphate + H2O + L-Tryptophan  (cytosol)
   Genes: k141_55_26 or k141_55_32 or (k141_55_26 and k141_55_32) or (k141_55_26 and k141_82_41) or (k141_55_26 and k141_55_32 and k141_82_41)

14. Tryptophan synthase (indoleglycerol phosphate), EC 4.1.2.8, 4.2.1.20
   C'-(3-Indolyl)-glycerol 3-phosphate → Glyceraldehyde 3-phosphate + Indole  (cytosol)
   Genes: k141_55_26 or k141_55_32 or (k141_55_26 and k141_55_32)

15. Tryptophan synthase (indole), EC 4.2.1.122, 4.2.1.20
   Indole + L-Serine → H2O + L-Tryptophan  (cytosol)
   Genes: k141_55_32 or k141_82_41 or (k141_55_26 and k141_55_32)

16. Phenylalanine transaminase, EC 2.6.1.1, 2.6.1.5, 2.6.1.57, 2.6.1.9
   2-Oxoglutarate + L-Phenylalanine ⇌ L-Glutamate + Phenylpyruvate  (cytosol)
   Genes: k141_102_8 or k141_24_4 or k141_71_12 or k141_83_234

17. Tyrosine transaminase, EC 2.6.1.1, 2.6.1.5, 2.6.1.57, 2.6.1.9
   2-Oxoglutarate + L-Tyrosine ⇌ 3-(4-Hydroxyphenyl)pyruvate + L-Glutamate  (cytosol)
   Genes: k141_102_8 or k141_24_4 or k141_71_12 or k141_83_234

18. Tyrosine transaminase  irreversible, EC 2.6.1.1, 2.6.1.5, 2.6.1.57, 2.6.1.9
   3-(4-Hydroxyphenyl)pyruvate + L-Glutamate → 2-Oxoglutarate + L-Tyrosine  (cytosol)
   Genes: k141_102_8 or k141_71_12

19. Chorismate mutase, EC 5.4.99.5
   Chorismate → Prephenate  (cytosol)
   Genes: k141_18_90 or k141_18_92 or k141_99_90

20. Prephenate dehydratase, EC 4.2.1.51, 4.2.1.91
   H+ + Prephenate → CO2 + H2O + Phenylpyruvate  (cytosol)
   Genes: k141_18_90 or k141_18_92

Genes: k141_93_203, k141_55_29, k141_55_30, k141_55_31, k141_20_10, k141_18_90, k141_18_92, k141_99_90, k141_83_168, k141_0_200, k141_24_228, k141_82_6, k141_55_27, k141_55_28, k141_102_8, k141_24_4, k141_71_12, k141_83_234, k141_83_243, k141_82_115, k141_20_50, k141_83_269, k141_112_71, k141_55_26, k141_55_32, k141_82_41

Subsystem: Tyrosine, Tryptophan, and Phenylalanine Metabolism